CoA synthesis in Escherichia coli MP021017 4
Subsystem of AGORA2 Escherichia coli MP021017 4, a genome-scale metabolic model of Escherichia coli MP021017 4, version 2.01. It holds 13 reactions and 11 genes.

reaction | equation | compartment | EC | gene rule | PMID
ATP:Pantothenate 4-Phosphotransferase | ATP + pantetheine ⇌ ADP + proton + Pantetheine 4-phosphate | cytosol | 2.7.1.33 | 1116060.3.395_7.peg | -
Phosphopantetheine Adenylyltransferase (Ec 2.7.7.3) | ATP + proton + Pantetheine 4-phosphate → Dephospho-CoA + Diphosphate | cytosol | - | 1116060.3.4211_15.peg | -
Dephospho Coenzyme A Kinase | ATP + Dephospho-CoA → ADP + Coenzyme A + proton | cytosol | 2.7.1.24 | 1116060.3.288_12.peg | -
2 dehydropantoate formaldehyde lyase 3 methyl 2 oxobutanoate forming | 2-Dehydropantoate ⇌ 3-methyl-2-oxobutanoate + formaldehyde | cytosol | - | ECMP0210174_RS23495 | -
3-methyl-2-oxobutanoate hydroxymethyltransferase | 3-methyl-2-oxobutanoate + Water + 5,10-Methylenetetrahydrofolate → 2-Dehydropantoate + 5,6,7,8-Tetrahydrofolate | cytosol | 2.1.2.11 | 1116060.3.320.peg | -
2-dehydropantoate 2-reductase | 2-Dehydropantoate + proton + Nicotinamide adenine dinucleotide phosphate - reduced → Nicotinamide adenine dinucleotide phosphate + (R)-Pantoate | cytosol | 1.1.1.169 | 1116060.3.554.peg | -
pantothenate synthase | beta-alanine + ATP + (R)-Pantoate → AMP + proton + (R)-Pantothenate + Diphosphate | cytosol | 6.3.2.1 | 1116060.3.319.peg | -
Pantothenate Kinase | ATP + (R)-Pantothenate → D-4-Phosphopantothenate + ADP + proton | cytosol | 2.7.1.33 | 1116060.3.395_7.peg | -
Phosphopantothenate-Cysteine Ligase | D-4-Phosphopantothenate + ATP + L-cysteine → N-((R)-4-Phosphopantothenoyl)-L-cysteine + AMP + proton + Diphosphate | cytosol | 6.3.2.-, 6.3.2.5 | ECMP0210174_RS21175 | -
Phosphopantothenoylcysteine Decarboxylase | N-((R)-4-Phosphopantothenoyl)-L-cysteine + proton → Carbon dioxide + Pantetheine 4-phosphate | cytosol | 4.1.1.36 | 1116060.3.4216.peg | -
(R)-4-Phosphopantothenate:L-Cysteine Ligase Ec:6.3.2.5 | D-4-Phosphopantothenate + CTP + L-cysteine → N-((R)-4-Phosphopantothenoyl)-L-cysteine + CMP + proton + Diphosphate | cytosol | 6.3.2.5 | 1116060.3.4216.peg | -
acyl-carrier protein synthase | apoprotein + Coenzyme A → acyl carrier protein + proton + adenosine 3,5-bismonophosphate(4-) | cytosol | 2.7.8.7 | ECMP0210174_RS15375 | -
[acyl-carrier-protein] phosphodiesterase | acyl carrier protein + Water → apoprotein + proton + Pantetheine 4-phosphate | cytosol | 3.1.4.14 | ECMP0210174_RS02730 | -

Genes: ECMP0210174_RS23495, ECMP0210174_RS15375, ECMP0210174_RS02730, 1116060.3.288_12.peg, 1116060.3.554.peg, 1116060.3.320.peg, 1116060.3.319.peg, 1116060.3.395_7.peg, 1116060.3.4216.peg, ECMP0210174_RS21175, 1116060.3.4211_15.peg